Published model iRC1080: Tetrahydrobiopterin
Organism: an organism that the file does not name
1 reaction and 1 gene.
The model file names no subsystems; reactions are grouped by the subsystem or pathway that their identifiers have in BiGG, VMH, KEGG or MetaCyc, so a group may be only a fragment of its pathway.

1. dihydrodipicolinate reductase (DHPR), EC 1.5.1.34
   2,3-Dihydrodipicolinate + H+ + NADPH -> NADP+ + 2,3,4,5-Tetrahydrodipicolinate  (cytosol)
   Genes: CRv4_Au5.s14.g5615.t1 [CRv4_Au5_DOT_s14_DOT_g5615_DOT_t1]